AGORA2 Turicibacter sanguinis PC909: Pyrimidine synthesis
Organism: Turicibacter sanguinis PC909
23 reactions and 16 genes.

1. Carbamoyl-Phosphate Synthase (Glutamine-Hydrolysing), EC 6.3.5.5
   2 ATP + L-glutamine + H2O + Bicarbonate => 2 ADP + Carbamoyl phosphate + L-glutamate + 2 H+ + phosphate  (cytosol)
   Genes: CUW_RS09810 and CUW_RS09805
   Rhea 18636; KEGG R00575; MetaNetX MNXR96485

2. aspartate carbamoyltransferase, EC 2.1.3.2
   L-aspartate + Carbamoyl phosphate => N-Carbamoyl-L-aspartate + H+ + phosphate  (cytosol)
   Genes: CUW_RS09820
   Rhea 20016; KEGG R01397; MetaNetX MNXR96080

3. Dihydroorotase, EC 3.5.2.3
   (S)-dihydroorotate + H2O <=> N-Carbamoyl-L-aspartate + H+  (cytosol)
   Genes: CUW_RS09815
   Rhea 24299; KEGG R01993; MetaNetX MNXR97428

4. CTP Synthase (Glutamine), EC 6.3.4.2
   ATP + L-glutamine + H2O + UTP => ADP + CTP + L-glutamate + 2 H+ + phosphate  (cytosol)
   Genes: CUW_RS02360
   Rhea 26429; KEGG R00573; MetaNetX MNXR96945

5. dihydoorotic acid dehydrogenase (quinone8), EC 1.3.5.2
   (S)-dihydroorotate + Ubiquinone-8 => Orotate + Ubiquinol-8  (cytosol)
   Genes: CUW_RS10880 and CUW_RS10875
   MetaNetX MNXR68704

6. Orotidine-5-phosphate pyrophosphate phosphoribosyltransferase, EC 2.4.2.10
   Orotate + 5-Phospho-alpha-D-ribose 1-diphosphate => Orotidine 5-phosphate + Diphosphate  (cytosol)
   Genes: CUW_RS10840
   MetaNetX MNXR69599

7. Orotidine-5-Phosphate Decarboxylase, EC 4.1.1.23
   H+ + Orotidine 5-phosphate => CO2 + UMP  (cytosol)
   Genes: CUW_RS10845
   Rhea 11599; KEGG R00965; MetaNetX MNXR102190

8. dihydroorotic acid (menaquinone-8), EC 1.3.5.2
   (S)-dihydroorotate + Menaquinone 8 => Menaquinol 8 + Orotate  (cytosol)
   Genes: CUW_RS10880 and CUW_RS10875
   MetaNetX MNXR26702

9. Uridine Kinase (ATP:Uridine), EC 2.7.1.213, 2.7.1.48
   ATP + Uridine => ADP + H+ + UMP  (cytosol)
   Genes: CUW_RS00905
   KEGG R00964; MetaNetX MNXR105162

10. cytidine kinase (dCTP:Cytidine), EC 2.7.1.48
   Cytidine + dCTP => CMP + dCDP + H+  (cytosol)
   Genes: CUW_RS00905
   MetaNetX MNXR73903

11. cytidine kinase (dUTP:Cytidine), EC 2.7.1.48
   Cytidine + dUTP => CMP + dUDP + H+  (cytosol)
   Genes: CUW_RS00905
   MetaNetX MNXR73904

12. cytidine kinase (dATP:Cytidine), EC 2.7.1.48
   Cytidine + dATP => CMP + dADP + H+  (cytosol)
   Genes: CUW_RS00905
   MetaNetX MNXR59265

13. cytidine kinase (dGTP:Cytidine), EC 2.7.1.48
   Cytidine + dGTP => CMP + dGDP + H+  (cytosol)
   Genes: CUW_RS00905
   MetaNetX MNXR73843

14. cytidine kinase (dTTP:Cytidine), EC 2.7.1.48
   Cytidine + dTTP => CMP + dTDP + H+  (cytosol)
   Genes: CUW_RS00905
   MetaNetX MNXR73844

15. uridine kinase (GTP:Uridine), EC 2.7.1.48
   GTP + Uridine => GDP + H+ + UMP  (cytosol)
   Genes: CUW_RS00905
   KEGG R00968; MetaNetX MNXR105163

16. uridine kinase (ITP:Uridine), EC 2.7.1.48
   ITP(3-) + Uridine => H+ + IDP(3-) + UMP  (cytosol)
   Genes: CUW_RS00905
   KEGG R00970; MetaNetX MNXR105164

17. uridine kinase (UTP:Uridine), EC 2.7.1.48
   Uridine + UTP => H+ + UDP + UMP  (cytosol)
   Genes: CUW_RS00905
   MetaNetX MNXR73712

18. uridine kinase (dCTP:Uridine), EC 2.7.1.48
   dCTP + Uridine => dCDP + H+ + UMP  (cytosol)
   Genes: CUW_RS00905
   MetaNetX MNXR73895

19. uridine kinase (dUTP:Uridine), EC 2.7.1.48
   dUTP + Uridine => dUDP + H+ + UMP  (cytosol)
   Genes: CUW_RS00905
   MetaNetX MNXR73896

20. uridine kinase (dATP:Uridine), EC 2.7.1.48
   dATP + Uridine => dADP + H+ + UMP  (cytosol)
   Genes: CUW_RS00905
   MetaNetX MNXR59266

21. uridine kinase (dGTP:Uridine), EC 2.7.1.48
   dGTP + Uridine => dGDP + H+ + UMP  (cytosol)
   Genes: CUW_RS00905
   MetaNetX MNXR73814

22. uridine kinase (dTTP:Uridine), EC 2.7.1.48
   dTTP + Uridine => dTDP + H+ + UMP  (cytosol)
   Genes: CUW_RS00905
   MetaNetX MNXR73845

23. yUMP synthetase, EC 4.2.1.70
   alpha-D-Ribose 5-phosphate + uracil <=> H2O + Pseudouridine 5-phosphate  (cytosol)
   Genes: (CUW_RS00770 and CUW_RS02725) or (unknown gene and (CUW_RS10470 or CUW_RS02950) and CUW_RS02180 and unknown genes and CUW_RS06945)
   MetaNetX MNXR70083